Metabolic pathways - Colobus angolensis palliatus (Angola colobus) (part 14 of 15)
KEGG pathway cang01100
Organism: Colobus angolensis palliatus (Angola colobus) (Eukaryotes > Animals > Mammals > Primates)
Genes are placed on KEGG's reference pathway by orthology. The organism may not use every step.

Further reactions:
  Protein N6-methyl-L-lysine <=> Protein N6,N6-dimethyl-L-lysine. S-Adenosyl-L-methionine + Protein N6-methyl-L-lysine <=> S-Adenosyl-L-homocysteine + Protein N6,N6-dimethyl-L-lysine (R04866, EC 2.1.1.354, 2.1.1.355, 2.1.1.356, 2.1.1.357, 2.1.1.359, 2.1.1.360, 2.1.1.362, 2.1.1.370, 2.1.1.371, 2.1.1.60). Catalysed by [histone H3]-lysine4 N-trimethyltransferase ASH1L: ASH1L; [histone H3]-lysine4 N-trimethyltransferase MLL1: KMT2A; [histone H3]-lysine4 N-trimethyltransferase MLL2: KMT2D; [histone H3]-lysine4 N-trimethyltransferase MLL3: KMT2C; [histone H3]-lysine4 N-trimethyltransferase MLL5: KMT2E; [histone H3]-lysine9 N-trimethyltransferase SUV39H: SUV39H2, SUV39H1, 105519677; [histone H3]-lysine9 N-trimethyltransferase EHMT: EHMT2, EHMT1; [histone H3]-lysine4 N-trimethyltransferase SETD1: SETD1A, SETD1B; [histone H3]-lysine36 N-trimethyltransferase: SETD2; [histone H3]-lysine36 N-dimethyltransferase NSD2: NSD2; [histone H3]-lysine4 N-dimethyltransferase / [histone H3]-lysine27 N-dimethyltransferase: NSD3; [histone H3]-lysine4/36 N-trimethyltransferase SMYD: SMYD2, SMYD1, SMYD3; [histone H3]-lysine79 N-trimethyltransferase: DOT1L; [histone H4]-N-methyl-L-lysine20 N-methyltransferase: KMT5C (105504865), 105512070; [histone H3]-lysine27 N-trimethyltransferase EZH2: EZH2; [histone H3]-lysine9 N-trimethyltransferase PRDM2: PRDM2; [histone H3]-lysine36 N-dimethyltransferase SETMAR: 105508377; [histone H3]-lysine4 N-trimethyltransferase MLL4: KMT2B; [histone H3]-lysine36 N-dimethyltransferase NSD1: NSD1; [histone H3]-lysine27 N-trimethyltransferase EZH1: EZH1; [histone H3]-lysine9 N-trimethyltransferase SETDB2: SETDB2; calmodulin-lysine N-methyltransferase: CAMKMT; [histone H3]-lysine4 N-trimethyltransferase PRDM7/9: 105505595.
  Protein N6,N6-dimethyl-L-lysine <=> Protein N6,N6,N6-trimethyl-L-lysine. S-Adenosyl-L-methionine + Protein N6,N6-dimethyl-L-lysine <=> S-Adenosyl-L-homocysteine + Protein N6,N6,N6-trimethyl-L-lysine (R04867, EC 2.1.1.354, 2.1.1.355, 2.1.1.356, 2.1.1.359, 2.1.1.360, 2.1.1.366, 2.1.1.60). Catalysed by [histone H3]-lysine4 N-trimethyltransferase ASH1L: ASH1L; [histone H3]-lysine4 N-trimethyltransferase MLL1: KMT2A; [histone H3]-lysine4 N-trimethyltransferase MLL2: KMT2D; [histone H3]-lysine4 N-trimethyltransferase MLL3: KMT2C; [histone H3]-lysine4 N-trimethyltransferase MLL5: KMT2E; [histone H3]-lysine9 N-trimethyltransferase SUV39H: SUV39H2, SUV39H1, 105519677; [histone H3]-lysine9 N-trimethyltransferase EHMT: EHMT2, EHMT1; [histone H3]-N6,N6-dimethyl-lysine9 N-methyltransferase: SETDB1 (105508932); [histone H3]-lysine4 N-trimethyltransferase SETD1: SETD1A, SETD1B; [histone H3]-lysine36 N-trimethyltransferase: SETD2; [histone H3]-lysine36 N-dimethyltransferase NSD2: NSD2; [histone H3]-lysine4 N-dimethyltransferase / [histone H3]-lysine27 N-dimethyltransferase: NSD3; [histone H3]-lysine4/36 N-trimethyltransferase SMYD: SMYD2, SMYD1, SMYD3; [histone H3]-lysine79 N-trimethyltransferase: DOT1L; [histone H3]-lysine27 N-trimethyltransferase EZH2: EZH2; [histone H3]-lysine9 N-trimethyltransferase PRDM2: PRDM2; [histone H3]-lysine4 N-trimethyltransferase MLL4: KMT2B; [histone H3]-lysine36 N-dimethyltransferase NSD1: NSD1; [histone H3]-lysine27 N-trimethyltransferase EZH1: EZH1; [histone H3]-lysine9 N-trimethyltransferase SETDB2: SETDB2; calmodulin-lysine N-methyltransferase: CAMKMT; [histone H3]-lysine4 N-trimethyltransferase PRDM7/9: 105505595.
  Glutaminyl-tRNA <=> L-Glutamyl-tRNA(Gln). Glutaminyl-tRNA + L-Glutamate + Orthophosphate + ADP <=> L-Glutamyl-tRNA(Gln) + L-Glutamine + ATP + H2O (R03905, EC 6.3.5.7). Catalysed by aspartyl-tRNA(Asn)/glutamyl-tRNA(Gln) amidotransferase subunit A: QRSL1 (105519488); aspartyl-tRNA(Asn)/glutamyl-tRNA(Gln) amidotransferase subunit B: GATB (105522083); aspartyl-tRNA(Asn)/glutamyl-tRNA(Gln) amidotransferase subunit C: GATC (105516359).
  Chondroitin <=> Dermatan (R04104, EC 5.1.3.19). Catalysed by chondroitin-glucuronate 5-epimerase: DSE (105506767), DSEL (105513228).
  3-Hydroxyisovaleryl-CoA <=> 3-Methylcrotonyl-CoA. 3-Hydroxyisovaleryl-CoA <=> 3-Methylcrotonyl-CoA + H2O (R04137, EC 4.2.1.17). Catalysed by enoyl-CoA hydratase: ECHS1; enoyl-CoA hydratase / 3-hydroxyacyl-CoA dehydrogenase / 3,2-trans-enoyl-CoA isomerase: EHHADH; enoyl-CoA hydratase / long-chain 3-hydroxyacyl-CoA dehydrogenase: HADHA.
  2-Acyl-1-alkyl-sn-glycero-3-phosphate <=> 1-Alkyl-2-acylglycerol. 2-Acyl-1-alkyl-sn-glycero-3-phosphate + H2O <=> 1-Alkyl-2-acylglycerol + Orthophosphate (R04162, EC 3.1.3.4). Catalysed by phospholipid phosphatase: PLPP1, PLPP3, PLPP2.
  Globoside <=> alpha-D-Galactosyl-(1->4)-beta-D-galactosyl-(1->4)-beta-D-glucosyl-(1<->1)-ceramide. alpha-D-Galactosyl-(1->4)-beta-D-galactosyl-(1->4)-beta-D-glucosyl-(1<->1)-ceramide + N-Acetyl-D-galactosamine <=> Globoside + H2O (R04184, EC 3.2.1.52). Catalysed by hexosaminidase: HEXA, HEXB.
  alpha-D-Galactosyl-(1->4)-beta-D-galactosyl-(1->4)-beta-D-glucosyl-(1<->1)-ceramide <=> Lactosylceramide. alpha-D-Galactosyl-(1->4)-beta-D-galactosyl-(1->4)-beta-D-glucosyl-(1<->1)-ceramide + H2O <=> D-Galactose + Lactosylceramide (R03618, EC 3.2.1.22). Catalysed by alpha-galactosidase: GLA.
  (2S,3S)-3-Hydroxy-2-methylbutanoyl-CoA <=> 2-Methylacetoacetyl-CoA. (2S,3S)-3-Hydroxy-2-methylbutanoyl-CoA + NAD+ <=> 2-Methylacetoacetyl-CoA + NADH + H+ (R04203, EC 1.1.1.178, 1.1.1.35). Catalysed by 3-hydroxyacyl-CoA dehydrogenase: HADH; enoyl-CoA hydratase / 3-hydroxyacyl-CoA dehydrogenase / 3,2-trans-enoyl-CoA isomerase: EHHADH; 3-hydroxyacyl-CoA dehydrogenase / 3-hydroxy-2-methylbutyryl-CoA dehydrogenase: HSD17B10 (105514907).
  (2S,3S)-3-Hydroxy-2-methylbutanoyl-CoA <=> 2-Methylbut-2-enoyl-CoA. (2S,3S)-3-Hydroxy-2-methylbutanoyl-CoA <=> 2-Methylbut-2-enoyl-CoA + H2O (R04204, EC 4.2.1.17). Catalysed by enoyl-CoA hydratase: ECHS1; enoyl-CoA hydratase / 3-hydroxyacyl-CoA dehydrogenase / 3,2-trans-enoyl-CoA isomerase: EHHADH; enoyl-CoA hydratase / long-chain 3-hydroxyacyl-CoA dehydrogenase: HADHA.
  2-Methylbut-2-enoyl-CoA <=> (S)-2-Methylbutanoyl-CoA. (S)-2-Methylbutanoyl-CoA + Acceptor <=> 2-Methylbut-2-enoyl-CoA + Reduced acceptor (R03172, EC 1.3.8.1, 1.3.8.5, 1.3.8.7). Catalysed by butyryl-CoA dehydrogenase: ACADS; acyl-CoA dehydrogenase: ACADM; short-chain 2-methylacyl-CoA dehydrogenase: ACADSB.
  2-Aminoethylphosphonate <=> CMP-2-aminoethylphosphonate. CTP + 2-Aminoethylphosphonate <=> Diphosphate + CMP-2-aminoethylphosphonate (R04247, EC 2.7.7.14). Catalysed by ethanolamine-phosphate cytidylyltransferase: PCYT2.
  CMP-2-aminoethylphosphonate <=> Diacylglyceryl-2-aminoethylphosphonate. CMP-2-aminoethylphosphonate + 1,2-Diacyl-sn-glycerol <=> CMP + Diacylglyceryl-2-aminoethylphosphonate (R04920, EC 2.7.8.1). Catalysed by ethanolaminephosphotransferase: SELENOI; choline/ethanolamine phosphotransferase: CEPT1.
  trans-3-Hydroxy-L-proline <=> 1-Pyrroline-2-carboxylate. trans-3-Hydroxy-L-proline <=> 1-Pyrroline-2-carboxylate + H2O (R04374, EC 4.2.1.77). Catalysed by trans-L-3-hydroxyproline dehydratase: L3HYPDH (105526034).
  1-(1-Alkenyl)-sn-glycero-3-phosphoethanolamine <=> O-1-Alk-1-enyl-2-acyl-sn-glycero-3-phosphoethanolamine. Acyl-CoA + 1-(1-Alkenyl)-sn-glycero-3-phosphoethanolamine <=> CoA + O-1-Alk-1-enyl-2-acyl-sn-glycero-3-phosphoethanolamine (R04413, EC 2.3.1.121). Catalysed by lysophospholipid acyltransferase: LPCAT4.
  O-1-Alk-1-enyl-2-acyl-sn-glycero-3-phosphoethanolamine <=> 1-Alkyl-2-acylglycerophosphoethanolamine. 1-Alkyl-2-acylglycerophosphoethanolamine + 2 Ferrocytochrome b5 + Oxygen + 2 H+ <=> O-1-Alk-1-enyl-2-acyl-sn-glycero-3-phosphoethanolamine + 2 Ferricytochrome b5 + 2 H2O (R04571, EC 1.14.19.77). Catalysed by plasmanylethanolamine desaturase: PEDS1 (105502576).
  O-1-Alk-1-enyl-2-acyl-sn-glycero-3-phosphoethanolamine <=> 1-Alkenyl-2-acylglycerol. O-1-Alk-1-enyl-2-acyl-sn-glycero-3-phosphoethanolamine + CMP <=> 1-Alkenyl-2-acylglycerol + CDP-ethanolamine (R07384, EC 2.7.8.1). Catalysed by ethanolaminephosphotransferase: SELENOI; choline/ethanolamine phosphotransferase: CEPT1.
  O-1-Alk-1-enyl-2-acyl-sn-glycero-3-phosphoethanolamine <=> 2-Acyl-1-(1-alkenyl)-sn-glycero-3-phosphate. O-1-Alk-1-enyl-2-acyl-sn-glycero-3-phosphoethanolamine + H2O <=> 2-Acyl-1-(1-alkenyl)-sn-glycero-3-phosphate + Ethanolamine (R07385, EC 3.1.4.4). Catalysed by phospholipase D1/2: PLD1, PLD2; phospholipase D3/4: PLD4, PLD3.
  Phosphatidylinositol-3,4,5-trisphosphate <=> 1-Phosphatidyl-D-myo-inositol 4,5-bisphosphate. Phosphatidylinositol-3,4,5-trisphosphate + H2O <=> 1-Phosphatidyl-D-myo-inositol 4,5-bisphosphate + Orthophosphate (R04513, EC 3.1.3.67). Catalysed by phosphatidylinositol-3,4,5-trisphosphate 3-phosphatase and dual-specificity protein phosphatase PTEN: PTEN.
  Phosphatidylinositol-3,4,5-trisphosphate <=> 1-Phosphatidyl-D-myo-inositol 4,5-bisphosphate. ATP + 1-Phosphatidyl-D-myo-inositol 4,5-bisphosphate <=> ADP + Phosphatidylinositol-3,4,5-trisphosphate (R04545, EC 2.7.1.153). Catalysed by phosphatidylinositol-4,5-bisphosphate 3-kinase catalytic subunit alpha/beta/delta: PIK3CD (105507333), PIK3CB (105523405), PIK3CA (105523708); phosphatidylinositol-4,5-bisphosphate 3-kinase catalytic subunit gamma: PIK3CG (105516130).
  D-Galactosyl-N-acetyl-D-galactosaminyl-(N-acetylneuraminyl)-D-galactosyl-D-glucosylceramide <=> N-Acetyl-D-galactosaminyl-(N-acetylneuraminyl)-D-galactosyl-D-glucosylceramide. D-Galactosyl-N-acetyl-D-galactosaminyl-(N-acetylneuraminyl)-D-galactosyl-D-glucosylceramide + H2O <=> N-Acetyl-D-galactosaminyl-(N-acetylneuraminyl)-D-galactosyl-D-glucosylceramide + D-Galactose (R04633, EC 3.2.1.23). Catalysed by beta-galactosidase: GLB1.
  N-Acetyl-D-galactosaminyl-(N-acetylneuraminyl)-D-galactosyl-D-glucosylceramide <=> GM3. N-Acetyl-D-galactosaminyl-(N-acetylneuraminyl)-D-galactosyl-D-glucosylceramide + H2O <=> GM3 + N-Acetyl-D-galactosamine (R04586, EC 3.2.1.52). Catalysed by hexosaminidase: HEXA, HEXB.
  GM3 <=> Lactosylceramide. Lactosylceramide + N-Acetylneuraminate <=> GM3 + H2O (R03491, EC 3.2.1.18). Catalysed by sialidase-1: NEU1; sialidase-2/3/4: NEU4, NEU3, NEU2.
  Tetrahydrocortisone <=> 17alpha,21-Dihydroxy-5beta-pregnane-3,11,20-trione. Tetrahydrocortisone + NAD+ <=> 17alpha,21-Dihydroxy-5beta-pregnane-3,11,20-trione + NADH + H+ (R04829, EC 1.1.1.50). Catalysed by 3alpha-hydroxysteroid 3-dehydrogenase / chlordecone reductase: 105521699, 105521705.
  17alpha,21-Dihydroxy-5beta-pregnane-3,11,20-trione <=> Cortisone. 17alpha,21-Dihydroxy-5beta-pregnane-3,11,20-trione + NADP+ <=> Cortisone + NADPH + H+ (R02893, EC 1.3.1.3). Catalysed by 3-oxo-5-beta-steroid 4-dehydrogenase: AKR1D1.
  Tetrahydrocortisone <=> 17alpha,21-Dihydroxy-5beta-pregnane-3,11,20-trione. Tetrahydrocortisone + NADP+ <=> 17alpha,21-Dihydroxy-5beta-pregnane-3,11,20-trione + NADPH + H+ (R04830, EC 1.1.1.50). Catalysed by 3alpha-hydroxysteroid 3-dehydrogenase / chlordecone reductase: 105521699, 105521705.
  Urocortisol <=> Dihydrocortisol. Urocortisol + NAD+ <=> Dihydrocortisol + NADH + H+ (R04832, EC 1.1.1.50). Catalysed by 3alpha-hydroxysteroid 3-dehydrogenase / chlordecone reductase: 105521699, 105521705.
  Dihydrocortisol <=> Cortisol. Dihydrocortisol + NADP+ <=> Cortisol + NADPH + H+ (R02841, EC 1.3.1.3). Catalysed by 3-oxo-5-beta-steroid 4-dehydrogenase: AKR1D1.
  Urocortisol <=> Dihydrocortisol. Urocortisol + NADP+ <=> Dihydrocortisol + NADPH + H+ (R04833, EC 1.1.1.50). Catalysed by 3alpha-hydroxysteroid 3-dehydrogenase / chlordecone reductase: 105521699, 105521705.
  21-Deoxycortisol <=> 11beta-Hydroxyprogesterone. 21-Deoxycortisol + [Oxidized NADPH---hemoprotein reductase] + H2O <=> 11beta-Hydroxyprogesterone + [Reduced NADPH---hemoprotein reductase] + Oxygen (R04852, EC 1.14.14.19). Catalysed by steroid 17alpha-monooxygenase / 17alpha-hydroxyprogesterone deacetylase: CYP17A1.
  5-Hydroxyindoleacetaldehyde <=> 5-Hydroxyindoleacetate. 5-Hydroxyindoleacetaldehyde + NAD+ + H2O <=> 5-Hydroxyindoleacetate + H+ + NADH (R04903, EC 1.2.1.3). Catalysed by aldehyde dehydrogenase (NAD+): ALDH2, ALDH1B1, ALDH3A2; aldehyde dehydrogenase family 9 member A1: ALDH9A1; aldehyde dehydrogenase family 7 member A1: ALDH7A1, 105519793.
  5-Hydroxyindoleacetaldehyde <=> 5-Hydroxyindoleacetate. 5-Hydroxyindoleacetaldehyde + Oxygen + H2O <=> 5-Hydroxyindoleacetate + Hydrogen peroxide (R04904, EC 1.2.3.1). Catalysed by aldehyde oxidase: 105517419, AOX1, 105517476.
  5-Hydroxykynurenamine <=> 4,6-Dihydroxyquinoline. 5-Hydroxykynurenamine + H2O + Oxygen <=> 4,6-Dihydroxyquinoline + Ammonia + Hydrogen peroxide + H2O (R04908, EC 1.4.3.4). Catalysed by monoamine oxidase: MAOA, MAOB.
  5-Hydroxykynurenamine <=> 5-Hydroxykynurenine. 5-Hydroxykynurenamine + CO2 <=> 5-Hydroxykynurenine (R04909, EC 4.1.1.28). Catalysed by aromatic-L-amino-acid/L-tryptophan decarboxylase: DDC.
  Se-Methyl-L-selenocysteine <=> Methaneselenol. Se-Methyl-L-selenocysteine + H2O <=> Pyruvate + Ammonia + Methaneselenol (R09366, EC 4.4.1.1, 4.4.1.13). Catalysed by kynurenine---oxoglutarate transaminase / cysteine-S-conjugate beta-lyase / glutamine---phenylpyruvate transaminase: KYAT1, KYAT3; cystathionine gamma-lyase: CTH.
  L-Selenocystathionine <=> Selenohomocysteine. L-Selenocystathionine + H2O <=> Selenohomocysteine + Ammonia + Pyruvate (R04941, EC 4.4.1.13). Catalysed by kynurenine---oxoglutarate transaminase / cysteine-S-conjugate beta-lyase / glutamine---phenylpyruvate transaminase: KYAT1, KYAT3.
  Selenohomocysteine <=> L-Selenomethionine. Selenohomocysteine + 5-Methyltetrahydropteroyltri-L-glutamate <=> L-Selenomethionine + Tetrahydropteroyltri-L-glutamate (R09365, EC 2.1.1.13). Catalysed by 5-methyltetrahydrofolate--homocysteine methyltransferase: MTR.
  L-Selenomethionine <=> Methaneselenol. L-Selenomethionine + H2O <=> Methaneselenol + Ammonia + 2-Oxobutanoate (R04770, EC 4.4.1.1). Catalysed by cystathionine gamma-lyase: CTH.
  L-Selenomethionine <=> Selenomethionyl-tRNA(Met). ATP + L-Selenomethionine + tRNA(Met) <=> AMP + Diphosphate + Selenomethionyl-tRNA(Met) (R04773, EC 6.1.1.10). Catalysed by methionyl-tRNA synthetase: MARS1 (105500504), MARS2 (105517437).
  D-Urobilinogen <=> Bilirubin beta-diglucuronide. Bilirubin beta-diglucuronide + 2 H2O + 3 Reduced acceptor <=> D-Urobilinogen + 2 D-Glucuronate + 3 Acceptor (R04979, EC 3.2.1.31). Catalysed by beta-glucuronidase: 105518950.
  GA1 <=> GA2. GA1 + H2O <=> GA2 + D-Galactose (R05112, EC 3.2.1.23). Catalysed by beta-galactosidase: GLB1.
  GA2 <=> Lactosylceramide. GA2 + H2O <=> Lactosylceramide + N-Acetyl-D-galactosamine (R03492, EC 3.2.1.52). Catalysed by hexosaminidase: HEXA, HEXB.
  trans-3-Chloroacrylic acid <=> trans-3-Chloroallyl aldehyde. trans-3-Chloroallyl aldehyde + H2O <=> trans-3-Chloroacrylic acid + 2 H+ (R05237, EC 1.2.1.3). Catalysed by aldehyde dehydrogenase (NAD+): ALDH2, ALDH1B1, ALDH3A2.
  trans-3-Chloroallyl aldehyde <=> trans-3-Chloro-2-propene-1-ol. trans-3-Chloro-2-propene-1-ol + NAD+ <=> trans-3-Chloroallyl aldehyde + NADH + H+ (R05233, EC 1.1.1.1). Catalysed by S-(hydroxymethyl)glutathione dehydrogenase / alcohol dehydrogenase: ADH5.
  cis-3-Chloroacrylic acid <=> cis-3-Chloroallyl aldehyde. cis-3-Chloroallyl aldehyde + H2O <=> cis-3-Chloroacrylic acid + 2 H+ (R05238, EC 1.2.1.3). Catalysed by aldehyde dehydrogenase (NAD+): ALDH2, ALDH1B1, ALDH3A2.
  cis-3-Chloroallyl aldehyde <=> cis-3-Chloro-2-propene-1-ol. cis-3-Chloro-2-propene-1-ol + NAD+ <=> cis-3-Chloroallyl aldehyde + NADH + H+ (R05234, EC 1.1.1.1). Catalysed by S-(hydroxymethyl)glutathione dehydrogenase / alcohol dehydrogenase: ADH5.
  Chloroacetic acid <=> Chloroacetaldehyde. Chloroacetaldehyde + NAD+ + H2O <=> Chloroacetic acid + NADH + H+ (R05286, EC 1.2.1.3). Catalysed by aldehyde dehydrogenase (NAD+): ALDH2, ALDH1B1, ALDH3A2.
  cis-2-Chloro-4-carboxymethylenebut-2-en-1,4-olide <=> 2-Chloromaleylacetate. cis-2-Chloro-4-carboxymethylenebut-2-en-1,4-olide + H2O <=> 2-Chloromaleylacetate (R05511, EC 3.1.1.45). Catalysed by carboxymethylenebutenolidase: CMBL.
  Reduced riboflavin <=> Riboflavin. Reduced riboflavin + NADP+ <=> Riboflavin + NADPH + H+ (R05707, EC 1.5.1.30). Catalysed by biliverdin reductase / flavin reductase: BLVRB.
  1-Phosphatidyl-1D-myo-inositol 3,5-bisphosphate <=> 1-Phosphatidyl-1D-myo-inositol 3-phosphate. ATP + 1-Phosphatidyl-1D-myo-inositol 3-phosphate <=> ADP + 1-Phosphatidyl-1D-myo-inositol 3,5-bisphosphate (R05802, EC 2.7.1.150). Catalysed by 1-phosphatidylinositol-3-phosphate 5-kinase: PIKFYVE (105517340).
  Sialyl-Tn antigen <=> Tn antigen. CMP-N-acetylneuraminate + Tn antigen <=> CMP + Sialyl-Tn antigen (R05911, EC 2.4.3.3). Catalysed by alpha-N-acetylgalactosaminide alpha-2,6-sialyltransferase (sialyltransferase 7A): ST6GALNAC1.
  GT1aalpha <=> GD1a. CMP-N-acetylneuraminate + GD1a <=> CMP + GT1aalpha (R05945). Catalysed by N-acetylgalactosaminide alpha-2,6-sialyltransferase (sialyltransferase 7F): ST6GALNAC6 (105504067).
  GQ1balpha <=> GT1b. CMP-N-acetylneuraminate + GT1b <=> CMP + GQ1balpha (R05951). Catalysed by N-acetylgalactosaminide alpha-2,6-sialyltransferase (sialyltransferase 7F): ST6GALNAC6.
  GD1a <=> GM1b. CMP-N-acetylneuraminate + GM1b <=> CMP + GD1a (R05959, EC 2.4.3.7). Catalysed by N-acetylgalactosaminide alpha-2,6-sialyltransferase (sialyltransferase 7C): ST6GALNAC3; N-acetylgalactosaminide alpha-2,6-sialyltransferase (sialyltransferase 7D): ST6GALNAC4; N-acetylgalactosaminide alpha-2,6-sialyltransferase (sialyltransferase 7E): ST6GALNAC5 (105519709); N-acetylgalactosaminide alpha-2,6-sialyltransferase (sialyltransferase 7F): ST6GALNAC6.
  Forssman antigen <=> Globoside. UDP-N-acetyl-D-galactosamine + Globoside <=> UDP + Forssman antigen (R05965, EC 2.4.1.88). Catalysed by globoside alpha-N-acetylgalactosaminyltransferase: GBGT1.
  Forssman antigen <=> Globoside. H2O + Forssman antigen <=> N-Acetyl-D-galactosamine + Globoside (R05966, EC 3.2.1.49). Catalysed by alpha-N-acetylgalactosaminidase: NAGA (105514017).
  Globo-H <=> Galactosylgloboside. GDP-L-fucose + Galactosylgloboside <=> GDP + Globo-H (R05968, EC 2.4.1.69). Catalysed by galactoside 2-L-fucosyltransferase 1/2: FUT1, FUT2, 105514801.
  Sialyl-3-paragloboside <=> IV3NeuAc,III3Fuc-nLc4Cer. GDP-L-fucose + Sialyl-3-paragloboside <=> GDP + IV3NeuAc,III3Fuc-nLc4Cer (R06075, EC 2.4.1.65, 2.4.1.-). Catalysed by galactoside 3(4)-fucosyltransferase 3: 105512866, 105512868; galactoside alpha-1,3-fucosyltransferase 5: 105512870; galactoside alpha-1,3-fucosyltransferase 7: FUT7 (105522691).
  Fuc-Lc4Cer <=> Lc4Cer. GDP-L-fucose + Lc4Cer <=> GDP + Fuc-Lc4Cer (R06155, EC 2.4.1.65). Catalysed by galactoside 3(4)-fucosyltransferase 3: 105512866, 105512868.
  Type IA glycolipid <=> ALeb glycolipid. GDP-L-fucose + Type IA glycolipid <=> GDP + ALeb glycolipid (R06162, EC 2.4.1.65). Catalysed by galactoside 3(4)-fucosyltransferase 3: 105512866, 105512868.
  Type IA glycolipid <=> IV2Fuc-Lc4Cer. UDP-N-acetyl-D-galactosamine + IV2Fuc-Lc4Cer <=> UDP + Type IA glycolipid (R06167, EC 2.4.1.40). Catalysed by histo-blood group ABO system transferase: ABO.
  L-Allothreonine <=> Glycine. L-Allothreonine <=> Glycine + Acetaldehyde (R06171, EC 4.1.2.48). Catalysed by threonine aldolase: 105505316.
  Type II A antigen <=> IV2Fuc-nLc4Cer. UDP-N-acetyl-D-galactosamine + IV2Fuc-nLc4Cer <=> UDP + Type II A antigen (R06187, EC 2.4.1.40). Catalysed by histo-blood group ABO system transferase: ABO.
  Gal-TypeIIA glycolipid <=> Type IIIH glycolipid. GDP-L-fucose + Gal-TypeIIA glycolipid <=> GDP + Type IIIH glycolipid (R06031, EC 2.4.1.69). Catalysed by galactoside 2-L-fucosyltransferase 1/2: FUT1, FUT2, 105514801.
  Type IIIH glycolipid <=> Type IIIA glycolipid. UDP-N-acetyl-D-galactosamine + Type IIIH glycolipid <=> UDP + Type IIIA glycolipid (R06197, EC 2.4.1.40). Catalysed by histo-blood group ABO system transferase: ABO.
  20-HETE <=> Arachidonate. Arachidonate + [Reduced NADPH---hemoprotein reductase] + Oxygen <=> 20-HETE + [Oxidized NADPH---hemoprotein reductase] + H2O (R07041, EC 1.14.14.80). Catalysed by long-chain fatty acid omega-monooxygenase: CYP2U1 (105514393); phylloquinone omega-hydroxylase / docosahexaenoic acid omega-hydroxylase / leukotriene-B4 20-monooxygenase: 105519773, 105519778.
  11H-14,15-EETA <=> 15(S)-HPETE. 15(S)-HPETE <=> 11H-14,15-EETA (R07043, EC 1.14.14.1). Catalysed by cytochrome P450 family 2 subfamily C: CYP2C259; cytochrome P450 family 2 subfamily J: CYP2J2; cytochrome P450 family 2 subfamily C8: 105504518, 105527573.
  15(S)-HPETE <=> Arachidonate. Arachidonate + Oxygen <=> 15(S)-HPETE (R01593, EC 1.13.11.33). Catalysed by arachidonate 15-lipoxygenase: ALOX15, 105523680; arachidonate 15-lipoxygenase (second type) / 8-lipoxygenase (S-type): ALOX15B.
  15(S)-HPETE <=> (15S)-15-Hydroxy-5,8,11-cis-13-trans-eicosatetraenoate. 2 Glutathione + 15(S)-HPETE <=> Glutathione disulfide + (15S)-15-Hydroxy-5,8,11-cis-13-trans-eicosatetraenoate + H2O (R07035, EC 1.11.1.12). Catalysed by phospholipid-hydroperoxide glutathione peroxidase: GPX4.
  15(S)-HPETE <=> 15H-11,12-EETA (R07042, EC 1.14.14.1). Catalysed by cytochrome P450 family 2 subfamily C: CYP2C259; cytochrome P450 family 2 subfamily J: CYP2J2; cytochrome P450 family 2 subfamily C8: 105504518, 105527573.
  15H-11,12-EETA <=> 11,12,15-THETA. 15H-11,12-EETA + H2O <=> 11,12,15-THETA (R07044, EC 1.14.14.1). Catalysed by cytochrome P450 family 2 subfamily J: CYP2J2.
  11H-14,15-EETA <=> 11,14,15-THETA. 11H-14,15-EETA + H2O <=> 11,14,15-THETA (R07045, EC 1.14.14.1). Catalysed by cytochrome P450 family 2 subfamily J: CYP2J2.
  19(S)-HETE <=> Arachidonate. Arachidonate + [Reduced NADPH---hemoprotein reductase] + Oxygen <=> 19(S)-HETE + [Oxidized NADPH---hemoprotein reductase] + H2O (R07046, EC 1.14.14.1, 1.14.14.80, 1.14.14.-). Catalysed by cytochrome P450 family 2 subfamily E1: CYP2E1 (105511789); cytochrome P450 family 2 subfamily J: CYP2J2; long-chain fatty acid omega-monooxygenase: CYP2U1; cytochrome P450 family 4 subfamily F8: CYP4F8 (105519771).
  9(10)-EpOME <=> Linoleate. Linoleate + Oxygen + NADPH + H+ <=> 9(10)-EpOME + NADP+ + H2O (R07055, EC 1.14.14.1, 1.14.14.-). Catalysed by cytochrome P450 family 1 subfamily A2: 105505164; cytochrome P450 family 2 subfamily C: CYP2C259; cytochrome P450 family 2 subfamily E1: CYP2E1; cytochrome P450 family 2 subfamily J: CYP2J2; cytochrome P450 family 3 subfamily A4: CYP3A4; cytochrome P450 family 2 subfamily C8: 105504518, 105527573; cytochrome P450 family 2 subfamily C9: CYP2C19B, CYP2C19A, 105504517.
  12(13)-EpOME <=> Linoleate. Linoleate + Oxygen + NADPH + H+ <=> 12(13)-EpOME + NADP+ + H2O (R07056, EC 1.14.14.1, 1.14.14.-). Catalysed by cytochrome P450 family 1 subfamily A2: 105505164; cytochrome P450 family 2 subfamily C: CYP2C259; cytochrome P450 family 2 subfamily E1: CYP2E1; cytochrome P450 family 2 subfamily J: CYP2J2; cytochrome P450 family 3 subfamily A4: CYP3A4; cytochrome P450 family 2 subfamily C8: 105504518, 105527573; cytochrome P450 family 2 subfamily C9: CYP2C19B, CYP2C19A, 105504517.
  1-(1-Alkenyl)-sn-glycero-3-phosphoethanolamine <=> O-1-Alk-1-enyl-2-acyl-sn-glycero-3-phosphoethanolamine. O-1-Alk-1-enyl-2-acyl-sn-glycero-3-phosphoethanolamine + H2O <=> 1-(1-Alkenyl)-sn-glycero-3-phosphoethanolamine + Carboxylate (R07379, EC 3.1.1.4). Catalysed by secretory phospholipase A2: PLA2G12B, PLA2G2C, PLA2G2F, PLA2G2D, PLA2G5, PLA2G2A, PLA2G2E, PLA2G3, PLA2G12A, PLA2G1B; phospholipase B1, membrane-associated: PLB1; cytosolic phospholipase A2: PLA2G4A, PLA2G4F, PLA2G4C, PLA2G4B, PLA2G4E, PLA2G4D; calcium-independent phospholipase A2: PLA2G6; HRAS-like suppressor 3: PLAAT2, PLAAT3.
  1-(1-Alkenyl)-sn-glycero-3-phosphoethanolamine <=> 1-(1-Alkenyl)-sn-glycerol. 1-(1-Alkenyl)-sn-glycero-3-phosphoethanolamine + H2O <=> 1-(1-Alkenyl)-sn-glycerol + Ethanolamine phosphate (R07380, EC 3.1.4.-). Catalysed by ectonucleotide pyrophosphatase/phosphodiesterase family member 6: ENPP6 (105524347).
  1-(1-Alkenyl)-sn-glycero-3-phosphoethanolamine <=> 1-(1-Alkenyl)-sn-glycero-3-phosphate. 1-(1-Alkenyl)-sn-glycero-3-phosphoethanolamine + H2O <=> 1-(1-Alkenyl)-sn-glycero-3-phosphate + Ethanolamine (R07388, EC 3.1.4.39). Catalysed by ectonucleotide pyrophosphatase/phosphodiesterase family member 2: ENPP2 (105511045); lysophospholipase D: GDPD3 (105505633), GDPD1 (105520157).
  (R)-Lipoate <=> Lipoyl-AMP. ATP + (R)-Lipoate <=> Diphosphate + Lipoyl-AMP (R07770, EC 6.3.1.20). Catalysed by medium-chain acyl-CoA ligase / lipoate-activating enzyme: ACSM1.
  4-Fluoromuconolactone <=> 2-Maleylacetate. 4-Fluoromuconolactone + H2O <=> 2-Maleylacetate + Hydrofluoric acid (R08121, EC 3.1.1.45). Catalysed by carboxymethylenebutenolidase: CMBL.
  9-cis-Retinol <=> 9-cis-Retinal. 9-cis-Retinol + NAD+ <=> 9-cis-Retinal + NADH + H+ (R08382, EC 1.1.1.315). Catalysed by 11-cis-retinol dehydrogenase / 3alpha-hydroxysteroid dehydrogenase: RDH5.
  9-cis-Retinal <=> 9-cis-Retinoic acid. 9-cis-Retinal + Oxygen + H2O <=> 9-cis-Retinoic acid + Hydrogen peroxide (R08384, EC 1.2.3.1). Catalysed by aldehyde oxidase: 105517419, AOX1, 105517476.
  9-cis-Retinal <=> 9-cis-Retinoic acid. 9-cis-Retinal + NAD+ + H2O <=> 9-cis-Retinoic acid + NADH + H+ (R08385, EC 1.2.1.36). Catalysed by retinal dehydrogenase: ALDH1A2, ALDH1A1, ALDH1A3.
  9-cis-Retinol <=> 9-cis-Retinal. 9-cis-Retinol + NADP+ <=> 9-cis-Retinal + NADPH + H+ (R08383, EC 1.1.1.-). Catalysed by retinol dehydrogenase 11: RDH11; retinol dehydrogenase 12: RDH12.
  5alpha-Pregnane-3,20-dione <=> Allopregnanolone. 5alpha-Pregnane-3,20-dione + NADPH + H+ <=> Allopregnanolone + NADP+ (R08957, EC 1.1.1.213). Catalysed by aldo-keto reductase family 1 member C3: 105521700, 105521704.
  Allopregnanolone <=> 5alpha-Pregnane-3alpha,17alpha-diol-20-one. Allopregnanolone + [Reduced NADPH---hemoprotein reductase] + Oxygen <=> 5alpha-Pregnane-3alpha,17alpha-diol-20-one + [Oxidized NADPH---hemoprotein reductase] + H2O (R13213, EC 1.14.14.19). Catalysed by steroid 17alpha-monooxygenase / 17alpha-hydroxyprogesterone deacetylase: CYP17A1.
  5alpha-Pregnan-20alpha-ol-3-one <=> 5alpha-Pregnane-3alpha,20alpha-diol. 5alpha-Pregnan-20alpha-ol-3-one + NADPH + H+ <=> 5alpha-Pregnane-3alpha,20alpha-diol + NADP+ (R08960, EC 1.1.1.213). Catalysed by aldo-keto reductase family 1 member C3: 105521700, 105521704.
  5alpha-Pregnane-3alpha,20alpha-diol <=> Allopregnanolone. 5alpha-Pregnane-3alpha,20alpha-diol + NADP+ <=> Allopregnanolone + NADPH + H+ (R08959, EC 1.1.1.149). Catalysed by 20alpha/3alpha-hydroxysteroid dehydrogenase / dihydrodiol dehydrogenase: 105521701, 105521702.
  N-Acetyl-D-galactosamine <=> N-Acetyl-alpha-D-galactosamine 1-phosphate. N-Acetyl-D-galactosamine + ATP <=> N-Acetyl-alpha-D-galactosamine 1-phosphate + ADP (R08967, EC 2.7.1.157). Catalysed by N-acetylgalactosamine kinase: GALK2 (105502194).
  Links Long-chain acyl-CoA and CoA. Long-chain acyl-CoA + H2O <=> Long-chain fatty acid + CoA (R09450, EC 3.1.2.2). Catalysed by acyl-coenzyme A thioesterase 1/2/4: ACOT2, ACOT4; acyl-coenzyme A thioesterase THEM4: THEM4 (105508937); acyl-coenzyme A thioesterase 7: ACOT7, 105516771; acyl-coenzyme A thioesterase THEM5: THEM5 (105508886); acyl-coenzyme A thioesterase MBLAC2: MBLAC2 (105513395).
  Prostaglandin F2alpha <=> Prostaglandin H2. Thioredoxin + Prostaglandin H2 <=> Thioredoxin disulfide + Prostaglandin F2alpha (R09506, EC 1.11.1.20). Catalysed by prostamide/prostaglandin F2alpha synthase: PRXL2B (105503939).
  FADH2 <=> FAD. FAD + NADPH + H+ <=> FADH2 + NADP+ (R09520, EC 1.5.1.30). Catalysed by biliverdin reductase / flavin reductase: BLVRB.
